ModelinRefCondition_fadh2_c (bgoli/cbmpy-dev): Inorganic Ion Transport and Metabolism
Organism: an organism or community that the file does not name
11 reactions.
The model file names no subsystems; reactions are grouped by the subsystem or pathway that their identifiers have in BiGG, VMH, KEGG or MetaCyc, so a group may be only a fragment of its pathway.

1. iron (II) transport via ABC system (periplasm) (FE2abcpp)
   ATP [cytosol] + H2O [cytosol] + Fe2+ [periplasm] -> ADP [cytosol] + H+ [cytosol] + Phosphate [cytosol] + Fe2+ [cytosol]

2. Cobalt (Co+2) ABC transporter (periplasm) (COBALT2abcpp)
   ATP [cytosol] + H2O [cytosol] + Co2+ [cytosol] -> ADP [cytosol] + H+ [cytosol] + Phosphate [cytosol] + Co2+ [periplasm]

3. sulfate transport via ABC system (periplasm) (SULabcpp), EC 3.6.3.25
   ATP [cytosol] + H2O [cytosol] + Sulfate [periplasm] -> ADP [cytosol] + H+ [cytosol] + Phosphate [cytosol] + Sulfate [cytosol]

4. sodium transport out via proton antiport (cytoplasm to periplasm) (NAt3pp)
   H+ [periplasm] + Sodium [cytosol] <-> H+ [cytosol] + Sodium [periplasm]

5. phosphate transport via ABC system (uptake, periplasm) (PIuabcpp), EC 3.6.3.27
   ATP [cytosol] + H2O [cytosol] + Phosphate [periplasm] -> ADP [cytosol] + H+ [cytosol] + 2 Phosphate [cytosol]

6. ammonia ireversible transport (periplasm) (NH4tpp)
   H+ [periplasm] + Ammonium [periplasm] -> H+ [cytosol] + Ammonium [cytosol]

7. calcium (Ca+2) transport out via proton antiport (periplasm) (CA2t3pp)
   H+ [periplasm] + Calcium [cytosol] -> H+ [cytosol] + Calcium [periplasm]

8. magnesium (+2) transport in via P-type Atpase (MG2tpp)
   ATP [cytosol] + H2O [cytosol] + magnesium [periplasm] -> ADP [cytosol] + H+ [cytosol] + Phosphate [cytosol] + magnesium [cytosol]

9. molybdate transport via ABC system (periplasm) (MOBDabcpp), EC 3.6.3.29
   ATP [cytosol] + H2O [cytosol] + Molybdate [periplasm] -> ADP [cytosol] + H+ [cytosol] + Phosphate [cytosol] + Molybdate [cytosol]

10. Zinc (Zn+2) ABC transporter (periplasm) (ZN2abcpp), EC 3.6.3.5
   ATP [cytosol] + H2O [cytosol] + Zinc [cytosol] -> ADP [cytosol] + H+ [cytosol] + Phosphate [cytosol] + Zinc [periplasm]

11. zinc (Zn+2) transport via ABC system (periplasm) (ZNabcpp), EC 3.6.3.5
   ATP [cytosol] + H2O [cytosol] + Zinc [periplasm] -> ADP [cytosol] + H+ [cytosol] + Phosphate [cytosol] + Zinc [cytosol]